Lactobacillus murinus DSM 20452 = NBRC 14221 (Tjmoutinho/Lactobacillus): Reactions with no subsystem (part 2 of 2)
Organism: Ligilactobacillus murinus DSM 20452 = NBRC 14221
315 reactions and 190 genes.

reaction | equation | compartment | EC | gene rule | PMID
10-methyl-trans-undec-2-enoyl-ACP:NAD+ oxidoreductase (A-specific) | NADH + H+ + 10-methyl-trans-undec-2-enoyl-ACP => NAD + 10-methyl-undecanoyl-ACP | cytosol | 1.3.1.0 | 1423772_._4_._peg_._1731 or 1423772_._4_._peg_._1732 | -
10-methyl-undecanoyl-ACP:malonyl-[acyl-carrier-protein] C-acyltransferase (decarboxylating) | Malonyl-acyl-carrierprotein- + 10-methyl-undecanoyl-ACP => CO2 + ACP + 12-methyl-3-oxo-tridecanoyl-ACP | cytosol | 2.3.1.0 | 1423772_._4_._peg_._1544 and 1423772_._4_._peg_._1725 | -
Fatty acid biosynthesis (n-C18:0) | 8 H2O + 16 NADP + 7 CO2 + 7 ACP + Octadecanoyl-ACP => 16 NADPH + 15 H+ + Acetoacetyl-ACP + 7 Malonyl-acyl-carrierprotein- | cytosol | - | - | -
7-methyl-octanoyl-ACP:malonyl-[acyl-carrier-protein] C-acyltransferase (decarboxylating) | Malonyl-acyl-carrierprotein- + 7-methyl-octanoyl-ACP => CO2 + ACP + 9-methyl-3-oxo-decanoyl-ACP | cytosol | 2.3.1.0 | 1423772_._4_._peg_._1544 and 1423772_._4_._peg_._1725 | -
3-methylbutanoyl-CoA:[acyl-carrier-protein] transferase | Isovaleryl-CoA + ACP => CoA + H+ + isovaleryl-ACP | cytosol | 2.3.1.0 | - | -
3-methylbutanoyl-ACP:malonyl-[acyl-carrier-protein] C-acyltransferase (decarboxylating) | Malonyl-acyl-carrierprotein- + isovaleryl-ACP => CO2 + ACP + 5-methyl-3-oxo-hexanoyl-ACP | cytosol | 2.3.1.0 | 1423772_._4_._peg_._1544 and 1423772_._4_._peg_._1725 | -
2-methylbutanoyl-CoA:[acyl-carrier-protein] transferase | 2-Methylbutyryl-CoA + ACP => CoA + H+ + 2-methylbutyryl-ACP | cytosol | 2.3.1.0 | - | -
4-methyl-3-oxo-hexanoyl-ACP:malonyl-[acyl-carrier-protein] C-acyltransferase (decarboxylating) | Malonyl-acyl-carrierprotein- + 2-methylbutyryl-ACP => CO2 + ACP + 4-methyl-3-oxo-hexanoyl-ACP | cytosol | 2.3.1.0 | 1423772_._4_._peg_._1544 and 1423772_._4_._peg_._1725 | -
4-methyl-3-oxo-hexanoyl-ACP:NADP+ oxidoreductase | NADPH + H+ + 4-methyl-3-oxo-hexanoyl-ACP => NADP + 4-methyl-3-hydroxy-hexanoyl-ACP | cytosol | 1.1.1.0 | - | -
4-methyl-3-hydroxy-hexanoyl-ACP hydro-lyase | 4-methyl-3-hydroxy-hexanoyl-ACP => H2O + 4-methyl-trans-hex-2-enoyl-ACP | cytosol | 4.2.1.0 | - | -
4-methyl-trans-hex-2-enoyl-ACP:NAD+ oxidoreductase (A-specific) | NADH + H+ + 4-methyl-trans-hex-2-enoyl-ACP => NAD + 4-methyl-hexanoyl-ACP | cytosol | 1.3.1.0 | 1423772_._4_._peg_._1731 or 1423772_._4_._peg_._1732 | -
4-methyl-hexanoyl-ACP:malonyl-[acyl-carrier-protein] C-acyltransferase (decarboxylating) | Malonyl-acyl-carrierprotein- + 4-methyl-hexanoyl-ACP => CO2 + ACP + 6-methyl-3-oxo-octanoyl-ACP | cytosol | 2.3.1.0 | 1423772_._4_._peg_._1544 and 1423772_._4_._peg_._1725 | -
6-methyl-3-oxo-octanoyl-ACP:NADP+ oxidoreductase | NADPH + H+ + 6-methyl-3-oxo-octanoyl-ACP => NADP + 6-methyl-3-hydroxy-octanoyl-ACP | cytosol | 1.1.1.0 | - | -
6-methyl-3-hydroxy-octanoyl-ACP hydro-lyase | 6-methyl-3-hydroxy-octanoyl-ACP => H2O + 6-methyl-trans-oct-2-enoyl-ACP | cytosol | 4.2.1.0 | - | -
6-methyl-trans-oct-2-enoyl-ACP:NAD+ oxidoreductase (A-specific) | NADH + H+ + 6-methyl-trans-oct-2-enoyl-ACP => NAD + 6-methyl-octanoyl-ACP | cytosol | 1.3.1.0 | 1423772_._4_._peg_._1731 or 1423772_._4_._peg_._1732 | -
6-methyl-octanoyl-ACP:malonyl-[acyl-carrier-protein] C-acyltransferase (decarboxylating) | Malonyl-acyl-carrierprotein- + 6-methyl-octanoyl-ACP => CO2 + ACP + 8-methyl-3-oxo-decanoyl-ACP | cytosol | 2.3.1.0 | 1423772_._4_._peg_._1544 and 1423772_._4_._peg_._1725 | -
8-methyl-3-oxo-decanoyl-ACP:NADP+ oxidoreductase | NADPH + H+ + 8-methyl-3-oxo-decanoyl-ACP => NADP + 8-methyl-3-hydroxy-decanoyl-ACP | cytosol | 1.1.1.0 | - | -
8-methyl-3-hydroxy-decanoyl-ACP hydro-lyase | 8-methyl-3-hydroxy-decanoyl-ACP => H2O + 8-methyl-trans-dec-2-enoyl-ACP | cytosol | 4.2.1.0 | - | -
8-methyl-trans-dec-2-enoyl-ACP:NAD+ oxidoreductase (A-specific) | NADH + H+ + 8-methyl-trans-dec-2-enoyl-ACP => NAD + 8-methyl-decanoyl-ACP | cytosol | 1.3.1.0 | 1423772_._4_._peg_._1731 or 1423772_._4_._peg_._1732 | -
8-methyl-decanoyl-ACP:malonyl-[acyl-carrier-protein] C-acyltransferase (decarboxylating) | Malonyl-acyl-carrierprotein- + 8-methyl-decanoyl-ACP => CO2 + ACP + 10-methyl-3-oxo-dodecanoyl-ACP | cytosol | 2.3.1.0 | 1423772_._4_._peg_._1544 and 1423772_._4_._peg_._1725 | -
10-methyl-3-oxo-dodecanoyl-ACP:NADP+ oxidoreductase | NADPH + H+ + 10-methyl-3-oxo-dodecanoyl-ACP => NADP + 10-methyl-3-hydroxy-dodecanoyl-ACP | cytosol | 1.1.1.0 | - | -
10-methyl-3-hydroxy-dodecanoyl-ACP hydro-lyase | 10-methyl-3-hydroxy-dodecanoyl-ACP => H2O + 10-methyl-trans-dodec-2-enoyl-ACP | cytosol | 4.2.1.0 | - | -
10-methyl-trans-dodec-2-enoyl-ACP:NAD+ oxidoreductase (A-specific) | NADH + H+ + 10-methyl-trans-dodec-2-enoyl-ACP => NAD + 10-methyl-dodecanoyl-ACP | cytosol | 1.3.1.0 | 1423772_._4_._peg_._1731 or 1423772_._4_._peg_._1732 | -
10-methyl-dodecanoyl-ACP:malonyl-[acyl-carrier-protein] C-acyltransferase (decarboxylating) | Malonyl-acyl-carrierprotein- + 10-methyl-dodecanoyl-ACP => CO2 + ACP + 12-methyl-3-oxo-tetra-decanoyl-ACP | cytosol | 2.3.1.0 | 1423772_._4_._peg_._1544 and 1423772_._4_._peg_._1725 | -
12-methyl-3-oxo-tetra-decanoyl-ACP:NADP+ oxidoreductase | NADPH + H+ + 12-methyl-3-oxo-tetra-decanoyl-ACP => NADP + 12-methyl-3-hydroxy-tetra-decanoyl-ACP | cytosol | 1.1.1.0 | - | -
12-methyl-3-hydroxy-tetra-decanoyl-ACP hydro-lyase | 12-methyl-3-hydroxy-tetra-decanoyl-ACP => H2O + 12-methyl-trans-tetra-dec-2-enoyl-ACP | cytosol | 4.2.1.0 | - | -
12-methyl-trans-tetra-dec-2-enoyl-ACP:NAD+ oxidoreductase (A-specific) | NADH + H+ + 12-methyl-trans-tetra-dec-2-enoyl-ACP => NAD + 12-methyl-tetra-decanoyl-ACP | cytosol | 1.3.1.0 | 1423772_._4_._peg_._1731 or 1423772_._4_._peg_._1732 | -
12-methyl-tetra-decanoyl-ACP:malonyl-[acyl-carrier-protein] C-acyltransferase (decarboxylating) | Malonyl-acyl-carrierprotein- + 12-methyl-tetra-decanoyl-ACP => CO2 + ACP + 14-methyl-3-oxo-hexa-decanoyl-ACP | cytosol | 2.3.1.0 | 1423772_._4_._peg_._1544 and 1423772_._4_._peg_._1725 | -
14-methyl-3-oxo-hexa-decanoyl-ACP:NADP+ oxidoreductase | NADPH + H+ + 14-methyl-3-oxo-hexa-decanoyl-ACP => NADP + 14-methyl-3-hydroxy-hexa-decanoyl-ACP | cytosol | 1.1.1.0 | - | -
14-methyl-3-hydroxy-hexa-decanoyl-ACP hydro-lyase | 14-methyl-3-hydroxy-hexa-decanoyl-ACP => H2O + 14-methyl-trans-hexa-dec-2-enoyl-ACP | cytosol | 4.2.1.0 | - | -
14-methyl-trans-hexa-dec-2-enoyl-ACP:NAD+ oxidoreductase (A-specific) | NADH + H+ + 14-methyl-trans-hexa-dec-2-enoyl-ACP => NAD + 14-methyl-hexa-decanoyl-ACP | cytosol | 1.3.1.0 | 1423772_._4_._peg_._1731 or 1423772_._4_._peg_._1732 | -
14-methyl-hexa-decanoyl-ACP:[acyl-carrier-protein] transferase | CoA + 2 H+ + 14-methyl-hexa-decanoyl-ACP => fa12coa + ACP | cytosol | 2.3.1.0 | - | -
5-methyl-3-oxo-hexanoyl-ACP:NADP+ oxidoreductase | NADPH + H+ + 5-methyl-3-oxo-hexanoyl-ACP => NADP + 5-methyl-3-hydroxy-hexanoyl-ACP | cytosol | 1.1.1.0 | - | -
5-methyl-3-hydroxy-hexanoyl-ACP hydro-lyase | 5-methyl-3-hydroxy-hexanoyl-ACP => H2O + 5-methyl-trans-hex-2-enoyl-ACP | cytosol | 4.2.1.0 | - | -
5-methyl-trans-hex-2-enoyl-ACP:NAD+ oxidoreductase (A-specific) | NADH + H+ + 5-methyl-trans-hex-2-enoyl-ACP => NAD + 5-methyl-hexanoyl-ACP | cytosol | 1.3.1.0 | 1423772_._4_._peg_._1731 or 1423772_._4_._peg_._1732 | -
5-methyl-hexanoyl-ACP:malonyl-[acyl-carrier-protein] C-acyltransferase (decarboxylating) | Malonyl-acyl-carrierprotein- + 5-methyl-hexanoyl-ACP => CO2 + ACP + 7-methyl-3-oxo-octanoyl-ACP | cytosol | 2.3.1.0 | 1423772_._4_._peg_._1544 and 1423772_._4_._peg_._1725 | -
7-methyl-3-oxo-octanoyl-ACP:NADP+ oxidoreductase | NADPH + H+ + 7-methyl-3-oxo-octanoyl-ACP => NADP + 7-methyl-3-hydroxy-octanoyl-ACP | cytosol | 1.1.1.0 | - | -
7-methyl-3-hydroxy-octanoyl-ACP hydro-lyase | 7-methyl-3-hydroxy-octanoyl-ACP => H2O + 7-methyl-trans-oct-2-enoyl-ACP | cytosol | 4.2.1.0 | - | -
7-methyl-trans-oct-2-enoyl-ACP:NAD+ oxidoreductase (A-specific) | NADH + H+ + 7-methyl-trans-oct-2-enoyl-ACP => NAD + 7-methyl-octanoyl-ACP | cytosol | 1.3.1.0 | 1423772_._4_._peg_._1731 or 1423772_._4_._peg_._1732 | -
9-methyl-3-oxo-decanoyl-ACP:NADP+ oxidoreductase | NADPH + H+ + 9-methyl-3-oxo-decanoyl-ACP => NADP + 9-methyl-3-hydroxy-decanoyl-ACP | cytosol | 1.1.1.0 | - | -
9-methyl-3-hydroxy-decanoyl-ACP hydro-lyase | 9-methyl-3-hydroxy-decanoyl-ACP => H2O + 9-methyl-trans-dec-2-enoyl-ACP | cytosol | 4.2.1.0 | - | -
9-methyl-trans-dec-2-enoyl-ACP:NAD+ oxidoreductase (A-specific) | NADH + H+ + 9-methyl-trans-dec-2-enoyl-ACP => NAD + 9-methyl-decanoyl-ACP | cytosol | 1.3.1.0 | 1423772_._4_._peg_._1731 or 1423772_._4_._peg_._1732 | -
9-methyl-decanoyl-ACP:malonyl-[acyl-carrier-protein] C-acyltransferase (decarboxylating) | Malonyl-acyl-carrierprotein- + 9-methyl-decanoyl-ACP => CO2 + ACP + 11-methyl-3-oxo-dodecanoyl-ACP | cytosol | 2.3.1.0 | 1423772_._4_._peg_._1544 and 1423772_._4_._peg_._1725 | -
11-methyl-3-oxo-dodecanoyl-ACP:NADP+ oxidoreductase | NADPH + H+ + 11-methyl-3-oxo-dodecanoyl-ACP => NADP + 11-methyl-3-hydroxy-dodecanoyl-ACP | cytosol | 1.1.1.0 | - | -
11-methyl-3-hydroxy-dodecanoyl-ACP hydro-lyase | 11-methyl-3-hydroxy-dodecanoyl-ACP => H2O + 11-methyl-trans-dodec-2-enoyl-ACP | cytosol | 4.2.1.0 | - | -
11-methyl-trans-dodec-2-enoyl-ACP:NAD+ oxidoreductase (A-specific) | NADH + H+ + 11-methyl-trans-dodec-2-enoyl-ACP => NAD + 11-methyl-dodecanoyl-ACP | cytosol | 1.3.1.0 | 1423772_._4_._peg_._1731 or 1423772_._4_._peg_._1732 | -
11-methyl-dodecanoyl-ACP:malonyl-[acyl-carrier-protein] C-acyltransferase (decarboxylating) | Malonyl-acyl-carrierprotein- + 11-methyl-dodecanoyl-ACP => CO2 + ACP + 13-methyl-3-oxo-tetra-decanoyl-ACP | cytosol | 2.3.1.0 | 1423772_._4_._peg_._1544 and 1423772_._4_._peg_._1725 | -
13-methyl-3-oxo-tetra-decanoyl-ACP:NADP+ oxidoreductase | NADPH + H+ + 13-methyl-3-oxo-tetra-decanoyl-ACP => NADP + 13-methyl-3-hydroxy-tetra-decanoyl-ACP | cytosol | 1.1.1.0 | - | -
13-methyl-3-hydroxy-tetra-decanoyl-ACP hydro-lyase | 13-methyl-3-hydroxy-tetra-decanoyl-ACP => H2O + 13-methyl-trans-tetra-dec-2-enoyl-ACP | cytosol | 4.2.1.0 | - | -
13-methyl-trans-tetra-dec-2-enoyl-ACP:NAD+ oxidoreductase (A-specific) | NADH + H+ + 13-methyl-trans-tetra-dec-2-enoyl-ACP => NAD + 13-methyl-tetra-decanoyl-ACP | cytosol | 1.3.1.0 | 1423772_._4_._peg_._1731 or 1423772_._4_._peg_._1732 | -
13-methyl-tetra-decanoyl-ACP:malonyl-[acyl-carrier-protein] C-acyltransferase (decarboxylating) | Malonyl-acyl-carrierprotein- + 13-methyl-tetra-decanoyl-ACP => CO2 + ACP + 15-methyl-3-oxo-hexa-decanoyl-ACP | cytosol | 2.3.1.0 | 1423772_._4_._peg_._1544 and 1423772_._4_._peg_._1725 | -
15-methyl-3-oxo-hexa-decanoyl-ACP:NADP+ oxidoreductase | NADPH + H+ + 15-methyl-3-oxo-hexa-decanoyl-ACP => NADP + 15-methyl-3-hydroxy-hexa-decanoyl-ACP | cytosol | 1.1.1.0 | - | -
15-methyl-3-hydroxy-hexa-decanoyl-ACP hydro-lyase | 15-methyl-3-hydroxy-hexa-decanoyl-ACP => H2O + 15-methyl-trans-hexa-dec-2-enoyl-ACP | cytosol | 4.2.1.0 | - | -
15-methyl-trans-hexa-dec-2-enoyl-ACP:NAD+ oxidoreductase (A-specific) | NADH + H+ + 15-methyl-trans-hexa-dec-2-enoyl-ACP => NAD + 15-methyl-hexa-decanoyl-ACP | cytosol | 1.3.1.0 | 1423772_._4_._peg_._1731 or 1423772_._4_._peg_._1732 | -
15-methyl-hexa-decanoyl-ACP:[acyl-carrier-protein] transferase | CoA + 2 H+ + 15-methyl-hexa-decanoyl-ACP => fa11coa + ACP | cytosol | 2.3.1.0 | - | -
4-methyl-pentanoyl-ACP:malonyl-[acyl-carrier-protein] C-acyltransferase (decarboxylating) | Malonyl-acyl-carrierprotein- + 4-methyl-pentanoyl-ACP => CO2 + ACP + 6-methyl-3-oxo-heptanoyl-ACP | cytosol | 2.3.1.0 | 1423772_._4_._peg_._1544 and 1423772_._4_._peg_._1725 | -
6-methyl-heptanoyl-ACP:malonyl-[acyl-carrier-protein] C-acyltransferase (decarboxylating) | Malonyl-acyl-carrierprotein- + 6-methyl-heptanoyl-ACP => CO2 + ACP + 8-methyl-3-oxo-nonanoyl-ACP | cytosol | 2.3.1.0 | 1423772_._4_._peg_._1544 and 1423772_._4_._peg_._1725 | -
12-methyl-tridecanoyl-ACP:malonyl-[acyl-carrier-protein] C-acyltransferase (decarboxylating) | Malonyl-acyl-carrierprotein- + 12-methyl-tridecanoyl-ACP => CO2 + ACP + 14-methyl-3-oxo-pentadecanoyl-ACP | cytosol | 2.3.1.0 | 1423772_._4_._peg_._1544 and 1423772_._4_._peg_._1725 | -
2-methylpropionyl-ACP:malonyl-[acyl-carrier-protein] C-acyltransferase (decarboxylating) | Malonyl-acyl-carrierprotein- + isobutyryl-ACP => CO2 + ACP + 4-methyl-3-oxo-pentanoyl-ACP | cytosol | 2.3.1.0 | 1423772_._4_._peg_._1544 and 1423772_._4_._peg_._1725 | -
3-Oxooctodecanoyl-ACP:malonyl-[acyl-carrier-protein] C-acyltransferase (decarboxylating) | hexadecanoyl-acp + Malonyl-acyl-carrierprotein- => CO2 + ACP + 3-Oxooctodecanoyl-ACP | cytosol | 2.3.1.0 | 1423772_._4_._peg_._1544 and 1423772_._4_._peg_._1725 | -
8-methyl-nonanoyl-ACP:malonyl-[acyl-carrier-protein] C-acyltransferase (decarboxylating) | Malonyl-acyl-carrierprotein- + 8-methyl-nonanoyl-ACP => CO2 + ACP + 10-methyl-3-oxo-undecanoyl-ACP | cytosol | 2.3.1.0 | 1423772_._4_._peg_._1544 and 1423772_._4_._peg_._1725 | -
6-methyl-trans-hept-2-enoyl-ACP:NAD+ oxidoreductase (A-specific) | NADH + H+ + 6-methyl-trans-hept-2-enoyl-ACP => NAD + 6-methyl-heptanoyl-ACP | cytosol | 1.3.1.0 | 1423772_._4_._peg_._1731 or 1423772_._4_._peg_._1732 | -
guanylate kinase (GMP:dATP) | H+ + dATP + GMP <=> GDP + dADP | cytosol | - | 1423772_._4_._peg_._29 | -
rxn03282 | NAD + 5beta-Cholestane-3alpha,7alpha,26-triol <=> NADH + H+ + 3alpha,7alpha-Dihydroxy-5beta-cholestan-26-al | cytosol | 1.1.1.1 | 1423772_._4_._peg_._1296 or 1423772_._4_._peg_._1564 or 1423772_._4_._peg_._1963 or 1423772_._4_._peg_._1964 or 1423772_._4_._peg_._1994 | -
Isomaltose 6-alpha-D-glucanohydrolase | H2O + Brachiose => 2 D-Glucose | cytosol | 3.2.1.10 | 1423772_._4_._peg_._1419 | -
RNA transcription | => RNA transcription | cytosol | - | 1423772_._4_._peg_._11 and 1423772_._4_._peg_._1678 and 1423772_._4_._peg_._1679 and 1423772_._4_._peg_._1703 and 1423772_._4_._peg_._436 and 1423772_._4_._peg_._521 and 1423772_._4_._peg_._522 and 1423772_._4_._peg_._556 and 1423772_._4_._peg_._938 | -
Lysophospholipase L1 (2-acylglycerophosphotidate, n-C14:1) (periplasm) | H2O + 1-tetradec-7-enoyl-sn-glycerol 3-phosphate => 2 H+ + Glycerol-3-phosphate + tetradecenoate | cytosol | 3.1.1.5 | 1423772_._4_._peg_._1036 | -
alpha-D-Hexose 1-phosphate 1,6-phosphomutase | alpha-D-Hexose 1-phosphate <=> alpha-D-Hexose 6-phosphate | cytosol | 5.4.2.2 | 1423772_._4_._peg_._1430 | -
isotetradecanoyl-lipoteichoic acid synthesis (n=24), unlinked, D-alanine substituted | 24 ATP + 24 D-Alanine + Isotetradecanoyllipoteichoic acid (n=24), linked, unsubstituted => 24 PPi + 24 AMP + 48 H+ + Isotetradecanoyllipoteichoic acid (n=24), linked, D-alanine substituted | cytosol | - | 1423772_._4_._peg_._45 | -
aminopeptidase | H2O + Ala-Leu => L-Alanine + L-Leucine | cytosol | 3.4.13.18 | 1423772_._4_._peg_._1865 or 1423772_._4_._peg_._1521 | -
Secondary_alcohol:NAD+ oxidoreductase | NAD + Secondary alcohol <=> NADH + H+ + Ketone | cytosol | 1.1.1.1 | 1423772_._4_._peg_._1296 or 1423772_._4_._peg_._1564 or 1423772_._4_._peg_._1963 or 1423772_._4_._peg_._1964 or 1423772_._4_._peg_._1994 | -
myristoyl-lipoteichoic acid synthesis (n=24), linked, glucose substituted | 24 UDP-glucose + Myristoyllipoteichoic acid (n=24), linked, unsubstituted <=> 24 UDP + Myristoyllipoteichoic acid (n=24), linked, glucose substituted | cytosol | 2.4.1.52 | 1423772_._4_._peg_._1176 or 1423772_._4_._peg_._1177 | -
Protein biosynthesis | => Protein biosynthesis | cytosol | - | (1423772_._4_._peg_._42 or 1423772_._4_._peg_._461) and 1423772_._4_._peg_._1 and 1423772_._4_._peg_._102 and 1423772_._4_._peg_._103 and 1423772_._4_._peg_._1053 and 1423772_._4_._peg_._1289 and 1423772_._4_._peg_._1290 and 1423772_._4_._peg_._1291 and 1423772_._4_._peg_._1299 and 1423772_._4_._peg_._134 and 1423772_._4_._peg_._1387 and 1423772_._4_._peg_._1505 and 1423772_._4_._peg_._1506 and 1423772_._4_._peg_._1607 and 1423772_._4_._peg_._1608 and 1423772_._4_._peg_._164 and 1423772_._4_._peg_._17 and 1423772_._4_._peg_._171 and 1423772_._4_._peg_._1721 and 1423772_._4_._peg_._1737 and 1423772_._4_._peg_._1837 and 1423772_._4_._peg_._1846 and 1423772_._4_._peg_._1848 and 1423772_._4_._peg_._1988 and 1423772_._4_._peg_._203 and 1423772_._4_._peg_._25 and 1423772_._4_._peg_._329 and 1423772_._4_._peg_._438 and 1423772_._4_._peg_._439 and 1423772_._4_._peg_._446 and 1423772_._4_._peg_._453 and 1423772_._4_._peg_._454 and 1423772_._4_._peg_._466 and 1423772_._4_._peg_._467 and 1423772_._4_._peg_._525 and 1423772_._4_._peg_._526 and 1423772_._4_._peg_._530 and 1423772_._4_._peg_._531 and 1423772_._4_._peg_._532 and 1423772_._4_._peg_._533 and 1423772_._4_._peg_._534 and 1423772_._4_._peg_._535 and 1423772_._4_._peg_._536 and 1423772_._4_._peg_._537 and 1423772_._4_._peg_._538 and 1423772_._4_._peg_._539 and 1423772_._4_._peg_._540 and 1423772_._4_._peg_._541 and 1423772_._4_._peg_._542 and 1423772_._4_._peg_._543 and 1423772_._4_._peg_._544 and 1423772_._4_._peg_._545 and 1423772_._4_._peg_._546 and 1423772_._4_._peg_._547 and 1423772_._4_._peg_._548 and 1423772_._4_._peg_._549 and 1423772_._4_._peg_._553 and 1423772_._4_._peg_._554 and 1423772_._4_._peg_._555 and 1423772_._4_._peg_._557 and 1423772_._4_._peg_._566 and 1423772_._4_._peg_._567 and 1423772_._4_._peg_._6 and 1423772_._4_._peg_._65 and 1423772_._4_._peg_._75 and 1423772_._4_._peg_._753 and 1423772_._4_._peg_._76 and 1423772_._4_._peg_._807 and 1423772_._4_._peg_._856 and 1423772_._4_._peg_._861 and 1423772_._4_._peg_._892 and 1423772_._4_._peg_._951 and 1423772_._4_._peg_._953 | -
isohexadecanoyl-Diacylglycerol kinase | ATP + 1,2-Diisohexadecanoyl-sn-glycerol <=> ADP + 1,2-diisohexadecanoyl-sn-glycerol 3-phosphate | cytosol | 2.7.1.107 | 1423772_._4_._peg_._442 | -
isohexadecanoyl-phosphatidate cytidylyltransferase | CTP + 1,2-diisohexadecanoyl-sn-glycerol 3-phosphate <=> PPi + H+ + CDP-1,2-diisohexadecanoylglycerol | cytosol | 2.7.7.41 | 1423772_._4_._peg_._946 | -
Lysophospholipase L2 (2-acylglycerophosphoglycerol, n-C14:1) | H2O + 2-Acyl-sn-glycero-3-phosphoglycerol tetradec-7-enoyl => H+ + Glycerophosphoglycerol + tetradecenoate | cytosol | 3.1.1.5 | 1423772_._4_._peg_._1036 | -
palmitoyl-lipoteichoic acid synthesis (n=24), unlinked, D-alanine substituted | 24 ATP + 24 D-Alanine + Palmitoyllipoteichoic acid (n=24), linked, unsubstituted => 24 PPi + 24 AMP + 48 H+ + Palmitoyllipoteichoic acid (n=24), linked, D-alanine substituted | cytosol | - | 1423772_._4_._peg_._45 | -
isohexadecanoyl-lipoteichoic acid synthesis (n=24), unlinked, D-alanine substituted | 24 ATP + 24 D-Alanine + Isohexadecanoyllipoteichoic acid (n=24), linked, unsubstituted => 24 PPi + 24 AMP + 48 H+ + Isohexadecanoyllipoteichoic acid (n=24), linked, D-alanine substituted | cytosol | - | 1423772_._4_._peg_._45 | -
Maltodextrin glucosidase (dextrin) | 5 H2O + Dextrin => 6 D-Glucose | cytosol | - | 1423772_._4_._peg_._1419 | -
anteisopentadecanoyl-lipoteichoic acid synthesis (n=24), linked, glucose substituted | 24 UDP-glucose + Anteisopentadecanoyllipoteichoic acid (n=24), linked, unsubstituted <=> 24 UDP + Anteisopentadecanoyllipoteichoic acid (n=24), linked, glucose substituted | cytosol | 2.4.1.52 | 1423772_._4_._peg_._1176 or 1423772_._4_._peg_._1177 | -
UDPglucosamine 4-epimerase | UDP-glucosamine <=> UDP-galactosamine | cytosol | 5.1.3.16 | 1423772_._4_._peg_._1462 | -
6-phospho-beta-glucosidase | H2O + Salicin-6P => D-glucose-6-phosphate + Saligenin | cytosol | - | 1423772_._4_._peg_._1193 or 1423772_._4_._peg_._1365 or 1423772_._4_._peg_._1484 or 1423772_._4_._peg_._1787 or 1423772_._4_._peg_._724 | -
ATP:erythritol 4-phosphotransferase | ATP + Phycite <=> ADP + D-Erythritol 4-phosphate | cytosol | 2.7.1.27 | 1423772_._4_._peg_._1200 | -
rxn04132 | H2O + 5-Hydroxyisourate => CO2 + H+ + (R)-Allantoin | cytosol | - | - | -
L-Lactate dehydrogenase (menaquinone) | L-Lactate + Menaquinone 8 => Pyruvate + Menaquinol 8 | cytosol | 1.1.2.3 | 1423772_._4_._peg_._868 or 1423772_._4_._peg_._914 | -
ATP:viomycin O-phosphotransferase | ATP + Viomycin <=> ADP + H+ + O-Phosphoviomycin | cytosol | 2.7.1.103 | 1423772_._4_._peg_._442 | -
anteisopentadecanoyl-Diacylglycerol kinase | ATP + 1,2-Dianteisopentadecanoyl-sn-glycerol <=> ADP + 1,2-dianteisopentadecanoyl-sn-glycerol 3-phosphate | cytosol | 2.7.1.107 | 1423772_._4_._peg_._442 | -
anteisopentadecanoyl-phosphatidate cytidylyltransferase | CTP + 1,2-dianteisopentadecanoyl-sn-glycerol 3-phosphate <=> PPi + H+ + CDP-1,2-dianteisopentadecanoylglycerol | cytosol | 2.7.7.41 | 1423772_._4_._peg_._946 | -
anteisopentadecanoyl-lipoteichoic acid synthesis (n=24), unlinked, D-alanine substituted | 24 ATP + 24 D-Alanine + Anteisopentadecanoyllipoteichoic acid (n=24), linked, unsubstituted => 24 PPi + 24 AMP + 47 H+ + Anteisopentadecanoyllipoteichoic acid (n=24), linked, D-alanine substituted | cytosol | - | 1423772_._4_._peg_._45 | -
Lysophospholipase L2 (2-acylglycerophosphoethanolamine, n-C14:1) | H2O + 2-Acyl-sn-glycero-3-phosphoethanolamine tetradec-7-enoyl => H+ + Glycerophosphoethanolamine + tetradecenoate | cytosol | 3.1.1.5 | 1423772_._4_._peg_._1036 | -
ATP:protein-L-histidine N(pi)-phosphotransferase | ATP + Protein histidine <=> ADP + H+ + Protein N-pros-phosphohistidine | cytosol | 2.7.13.1 | 1423772_._4_._peg_._1332 or 1423772_._4_._peg_._1467 or 1423772_._4_._peg_._481 | -
L-Serine hydro-lyase (adding homocysteine) | L-Serine + Selenohomocysteine <=> H2O + Selenocystathionine | cytosol | 4.2.1.22 | 1423772_._4_._peg_._1498 | -
isotetradecanoyl-lipoteichoic acid synthesis (n=24), linked, glucose substituted | 24 UDP-glucose + Isotetradecanoyllipoteichoic acid (n=24), linked, unsubstituted <=> 24 UDP + Isotetradecanoyllipoteichoic acid (n=24), linked, glucose substituted | cytosol | 2.4.1.52 | 1423772_._4_._peg_._1176 or 1423772_._4_._peg_._1177 | -
rxn06750 | CMP-N-acetylneuraminate + GM2 <=> CMP + H+ + GD2 | cytosol | 2.4.99.8 | 1423772_._4_._peg_._1042 | -
4-methyl-trans-pent-2-enoyl-ACP:NAD+ oxidoreductase (A-specific) | NADH + H+ + 4-methyl-trans-pent-2-enoyl-ACP => NAD + 4-methyl-pentanoyl-ACP | cytosol | 1.3.1.0 | 1423772_._4_._peg_._1731 or 1423772_._4_._peg_._1732 | -
12-methyl-trans-tridec-2-enoyl-ACP:NAD+ oxidoreductase (A-specific) | NADH + H+ + 12-methyl-trans-tridec-2-enoyl-ACP => NAD + 12-methyl-tridecanoyl-ACP | cytosol | 1.3.1.0 | 1423772_._4_._peg_._1731 or 1423772_._4_._peg_._1732 | -
[Protein]-L-serine epimerase | Protein serine <=> [Protein]-D-serine | cytosol | 5.1.1.16 | 1423772_._4_._peg_._355 | -
CMP-N-acetylneuraminate:alpha-N-acetylneuraminyl-2,3-beta-D-galactoside alpha-2,8-N-acetylneuraminyltransferase | CMP-N-acetylneuraminate + alpha-N-Acetylneuraminyl-2,3-beta-D-galactosyl-R <=> CMP + H+ + alpha-N-Acetylneuraminyl-2,8-alpha-N-acetylneuraminyl-2,3-beta-D- galactosyl-R | cytosol | 2.4.99.8 | 1423772_._4_._peg_._1042 | -
Lysophospholipase L1 (2-acylglycerophosphoethanolamine, n-C18:0) (periplasm) | H2O + H+ + L-2-Lysophosphatidylethanolamine => Glycerophosphoethanolamine + ocdca | cytosol | 3.1.1.5 | 1423772_._4_._peg_._1036 | -
isohexadecanoyl-lipoteichoic acid synthesis (n=24), linked, glucose substituted | 24 UDP-glucose + Isohexadecanoyllipoteichoic acid (n=24), linked, unsubstituted <=> 24 UDP + Isohexadecanoyllipoteichoic acid (n=24), linked, glucose substituted | cytosol | 2.4.1.52 | 1423772_._4_._peg_._1176 or 1423772_._4_._peg_._1177 | -
Lysolecithin 2,3-acylmutase | 3-Lysolecithin <=> 2-Lysolecithin | cytosol | 5.4.1.1 | 1423772_._4_._peg_._1088 or 1423772_._4_._peg_._978 | -
Dihydrolipoamide:NAD+ oxidoreductase | NAD + Dihydrolipoamide <=> NADH + H+ + Lipoamide | cytosol | 1.8.1.4 | 1423772_._4_._peg_._797 or 1423772_._4_._peg_._559 | -
Lysophospholipase L2 (2-acylglycerophosphotidate, n-C14:1) | H2O + 2-tetradec-7-enoyl-sn-glycerol 3-phosphate => 2 H+ + Glycerol-3-phosphate + tetradecenoate | cytosol | 3.1.1.5 | 1423772_._4_._peg_._1036 | -
diacylglycerol kinase (n-C12:0) | ATP + 1,2-Diacyl-sn-glycerol didodecanoyl <=> ADP + 1,2-didodecanoyl-sn-glycerol 3-phosphate | cytosol | 2.7.1.107 | 1423772_._4_._peg_._442 | -
CDP-diacylglycerol synthetase (n-C12:0) | CTP + 1,2-didodecanoyl-sn-glycerol 3-phosphate <=> PPi + H+ + CDP-1,2-didodecanoylglycerol | cytosol | 2.7.7.41 | 1423772_._4_._peg_._946 | -
6-phospho-beta-D-glucosyl-(1->4)-D-glucose 6-phosphoglucohydrolase | H2O + cellobiose 6-phoshate => D-Glucose + D-glucose-6-phosphate | cytosol | 3.2.1.86 | (1423772_._4_._peg_._1193 or 1423772_._4_._peg_._1365 or 1423772_._4_._peg_._1484 or 1423772_._4_._peg_._1787 or 1423772_._4_._peg_._724) or (1423772_._4_._peg_._1193 or 1423772_._4_._peg_._1365 or 1423772_._4_._peg_._1484 or 1423772_._4_._peg_._1787 or 1423772_._4_._peg_._724) | -
8-methyl-trans-non-2-enoyl-ACP:NAD+ oxidoreductase (A-specific) | NADH + H+ + 8-methyl-trans-non-2-enoyl-ACP => NAD + 8-methyl-nonanoyl-ACP | cytosol | 1.3.1.0 | 1423772_._4_._peg_._1731 or 1423772_._4_._peg_._1732 | -
Undecaprenyl-diphospho-N-acetylmuramoyl-(N-acetylglucosamine)- | ATP + NH3 + Undecaprenyl-diphospho-N-acetylmuramoyl--N-acetylglucosamine-L-ala-D-glu-meso-2-6-diaminopimeloyl-D-ala-D-ala => ADP + Phosphate + H+ + Undecaprenyl-diphospho-N-acetylmuramoyl-(N-acetylglucosamine)-L-alanyl-D-glutaminyl-meso-2,6-diaminopimeloyl-D-alanyl-D-alanine | cytosol | 6.3.1.2 | 1423772_._4_._peg_._31 | -
adenylate kinase (Inorganic triphosphate) | AMP + Triphosphate <=> ADP + PPi | cytosol | - | 1423772_._4_._peg_._551 | -
rxn04133 | H2O + 5-Hydroxyisourate => CO2 + H+ + Allantoin | cytosol | - | - | -
hydrogen peroxide reductase (thioredoxin) | H2O2 + trdrd => 2 H2O + trdox | cytosol | 1.11.1.- | Thioredoxin or Thioredoxin or Thioredoxin | -
trans-Octodec-2-enoyl-ACP:NAD+ oxidoreductase (A-specific) | NADH + H+ + trans-Octodec-2-enoyl-ACP => NAD + Octodecanoyl-ACP | cytosol | 1.3.1.0 | 1423772_._4_._peg_._1731 or 1423772_._4_._peg_._1732 | -
isotetradecanoyl-Diacylglycerol kinase | ATP + 1,2-Diisotetradecanoyl-sn-glycerol <=> ADP + 1,2-diisotetradecanoyl-sn-glycerol 3-phosphate | cytosol | 2.7.1.107 | 1423772_._4_._peg_._442 | -
isotetradecanoyl-phosphatidate cytidylyltransferase | CTP + 1,2-diisotetradecanoyl-sn-glycerol 3-phosphate <=> PPi + H+ + CDP-1,2-diisotetradecanoylglycerol | cytosol | 2.7.7.41 | 1423772_._4_._peg_._946 | -
diacylglycerol kinase (n-C14:0) | ATP + 1,2-Diacyl-sn-glycerol ditetradecanoyl <=> ADP + 1,2-ditetradecanoyl-sn-glycerol 3-phosphate | cytosol | 2.7.1.107 | 1423772_._4_._peg_._442 | -
CDP-diacylglycerol synthetase (n-C14:0) | CTP + 1,2-ditetradecanoyl-sn-glycerol 3-phosphate <=> PPi + H+ + CDP-1,2-ditetradecanoylglycerol | cytosol | 2.7.7.41 | 1423772_._4_._peg_._946 | -
2-dehydropantoate formaldehyde-lyase (3-methyl-2-oxobutanoate-forming) | 2-Dehydropantoate <=> Formaldehyde + 3-Methyl-2-oxobutanoate | cytosol | 2.1.2.11, 4.1.2.12 | 1423772_._4_._peg_._1303 | -
formaldehyde:NAD+ oxidoreductase (mycothiol-formylating) | NAD + Formaldehyde + Mycothiol <=> NADH + H+ + S-Formylmycothiol | cytosol | 1.2.1.-, 1.2.1.66 | 1423772_._4_._peg_._421 | -
diacylglycerol kinase (n-C16:1) | ATP + 1,2-Diacyl-sn-glycerol dihexadec-9-enoyl <=> ADP + 1,2-dihexadec-9-enoyl-sn-glycerol 3-phosphate | cytosol | 2.7.1.107 | 1423772_._4_._peg_._442 | -
CDP-diacylglycerol synthetase (n-C16:1) | CTP + 1,2-dihexadec-9-enoyl-sn-glycerol 3-phosphate <=> PPi + H+ + CDP-1,2-dihexadec-9-enoylglycerol | cytosol | 2.7.7.41 | 1423772_._4_._peg_._946 | -
trans-hexaprenyltranstransferase | Isopentenyldiphosphate + all-trans-Hexaprenyl diphosphate => PPi + H+ + all-trans-Heptaprenyl diphosphate | cytosol | 2.5.1.-, 2.5.1.30 | - | -
rxn12008 | Isopentenyldiphosphate + all-trans-Heptaprenyl diphosphate => PPi + H+ + Farnesylfarnesylgeraniol | cytosol | 2.5.1.- | - | -
stearoyl-UDP-glucosyltransferase (monoglucosyl) | UDP-glucose + 1,2-Diacyl-sn-glycerol dioctadecanoyl => UDP + Monoglucosyl-1,2 distearoylglycerol | cytosol | - | - | -
stearoyl-UDP-glucosyltransferase (diglucosyl) | UDP-glucose + Monoglucosyl-1,2 distearoylglycerol => UDP + Diglucosyl-1,2 distearoylglycerol | cytosol | - | - | -
stearoyl-lipoteichoic acid synthesis (n=24), linked, unsubstituted | 24 CDPglycerol + Diglucosyl-1,2 distearoylglycerol => 24 CMP + 24 H+ + Stearoyllipoteichoic acid (n=24), linked, unsubstituted | cytosol | 2.7.8.12 | - | -
stearoyl-lipoteichoic acid synthesis (n=24), linked, glucose substituted | 24 UDP-glucose + Stearoyllipoteichoic acid (n=24), linked, unsubstituted <=> 24 UDP + Stearoyllipoteichoic acid (n=24), linked, glucose substituted | cytosol | 2.4.1.52 | 1423772_._4_._peg_._1176 or 1423772_._4_._peg_._1177 | -
stearoyl-lipoteichoic acid synthesis (n=24), unlinked, D-alanine substituted | 24 ATP + 24 D-Alanine + Stearoyllipoteichoic acid (n=24), linked, unsubstituted => 24 PPi + 24 AMP + 48 H+ + Stearoyllipoteichoic acid (n=24), linked, D-alanine substituted | cytosol | - | 1423772_._4_._peg_._45 | -
stearoyl-lipoteichoic acid synthesis (n=24), linked, N-acetylglucosamine substituted | 24 UDP-N-acetylglucosamine + Stearoyllipoteichoic acid (n=24), linked, unsubstituted => 24 UDP + Stearoyllipoteichoic acid (n=24), linked, N-acetyl-D-glucosamine | cytosol | 2.7.8.- | - | -
2-octaprenyl-6-methoxyphenol hydroxylase | O2 + 2-Octaprenyl-6-methoxyphenol => H2O + 2-Octaprenyl-6-methoxy-1,4-benzoquinone | cytosol | - | - | -
isoheptadecanoyl-UDP-glucosyltransferase (monoglucosyl) | UDP-glucose + 1,2-Diisoheptadecanoyl-sn-glycerol => UDP + Monoglucosyl-1,2 diisoheptadecanoylglycerol | cytosol | - | - | -
isoheptadecanoyl-UDP-glucosyltransferase (diglucosyl) | UDP-glucose + Monoglucosyl-1,2 diisoheptadecanoylglycerol => UDP + Diglucosyl-1,2 diisoheptadecanoylglycerol | cytosol | - | - | -
isoheptadecanoyl-lipoteichoic acid synthesis (n=24), linked, unsubstituted | 24 CDPglycerol + Diglucosyl-1,2 diisoheptadecanoylglycerol => 24 CMP + 24 H+ + Isoheptadecanoyllipoteichoic acid (n=24), linked, unsubstituted | cytosol | 2.7.8.12 | - | -
isoheptadecanoyl-lipoteichoic acid synthesis (n=24), linked, glucose substituted | 24 UDP-glucose + Isoheptadecanoyllipoteichoic acid (n=24), linked, unsubstituted <=> 24 UDP + Isoheptadecanoyllipoteichoic acid (n=24), linked, glucose substituted | cytosol | 2.4.1.52 | 1423772_._4_._peg_._1176 or 1423772_._4_._peg_._1177 | -
isoheptadecanoyl-lipoteichoic acid synthesis (n=24), unlinked, D-alanine substituted | 24 ATP + 24 D-Alanine + Isoheptadecanoyllipoteichoic acid (n=24), linked, unsubstituted => 24 PPi + 24 AMP + 48 H+ + Isoheptadecanoyllipoteichoic acid (n=24), linked, D-alanine substituted | cytosol | - | 1423772_._4_._peg_._45 | -
isoheptadecanoyl-lipoteichoic acid synthesis (n=24), linked, N-acetylglucosamine substituted | 24 UDP-N-acetylglucosamine + Isoheptadecanoyllipoteichoic acid (n=24), linked, unsubstituted => 24 UDP + Isoheptadecanoyllipoteichoic acid (n=24), linked, N-acetyl-D-glucosamine | cytosol | 2.7.8.- | - | -
CDP-glycerol:poly(glycerophosphate) glycerophosphotransferase | 45 CDPglycerol + N-Acetyl-beta-D-mannosaminyl-1,4-N-acetyl-D- glucosaminyldiphosphoundecaprenol => 45 CMP + 45 H+ + Prenol-45n teichoic acid | cytosol | 2.7.8.12 | - | -
Poly(glycerol-phosphate) alpha-glucosyltransferase | 45 UDP-glucose + Prenol-45n teichoic acid <=> 45 UDP + Prenol-45n teichoic acid-glucose substituted | cytosol | 2.4.1.52 | 1423772_._4_._peg_._1176 or 1423772_._4_._peg_._1177 | -
D-alanine-poly(phosphoribitol) ligase | 45 ATP + 45 D-Alanine + Prenol-45n teichoic acid => 45 PPi + 45 AMP + 90 H+ + Prenol-45n teichoic acid-alanine substituted | cytosol | 6.1.1.13 | 1423772_._4_._peg_._45 and 1423772_._4_._peg_._47 and 1423772_._4_._peg_._48 | -
TECA4S | H2O + 30 UDP-glucose + 30 UDP-N-acetyl-D-galactosamine => 30 UDP + 30 H+ + 30 UMP + tcam | cytosol | - | - | -
2-octaprenylphenol hydroxylase | O2 + 2 2-Octaprenylphenol => 2 2-Octaprenyl-6-hydroxyphenol | cytosol | - | - | -
Squalene epoxidase, endoplasmic reticular (NAD) | H2O + NAD + Squalene 2,3-oxide => NADH + O2 + H+ + Supraene | cytosol | - | - | -
S-adenosylmethione:2-demthylmenaquinone methyltransferase (menaquinone 7) | S-Adenosyl-homocysteine + H+ + Menaquinone 7 => S-Adenosyl-L-methionine + 2dmmq7 | cytosol | - | - | -
1,4-dihydroxy-2-naphthoate octaprenyltransferase | NADH + CO2 + PPi + H+ + 2dmmq7 => NAD + 1-4-Dihydroxy-2-naphthoate + all-trans-Heptaprenyl diphosphate | cytosol | - | - | -
anteisoheptadecanoyl-UDP-glucosyltransferase (monoglucosyl) | UDP-glucose + 1,2-Dianteisoheptadecanoyl-sn-glycerol => UDP + Monoglucosyl-1,2 dianteisoheptadecanoylglycerol | cytosol | - | - | -
anteisoheptadecanoyl-UDP-glucosyltransferase (diglucosyl) | UDP-glucose + Monoglucosyl-1,2 dianteisoheptadecanoylglycerol => UDP + Diglucosyl-1,2 dianteisoheptadecanoylglycerol | cytosol | - | - | -
anteisoheptadecanoyl-lipoteichoic acid synthesis (n=24), linked, unsubstituted | 24 CDPglycerol + Diglucosyl-1,2 dianteisoheptadecanoylglycerol => 24 CMP + 24 H+ + Anteisoheptadecanoyllipoteichoic acid (n=24), linked, unsubstituted | cytosol | 2.7.8.12 | - | -
anteisoheptadecanoyl-lipoteichoic acid synthesis (n=24), linked, glucose substituted | 24 UDP-glucose + Anteisoheptadecanoyllipoteichoic acid (n=24), linked, unsubstituted <=> 24 UDP + Anteisoheptadecanoyllipoteichoic acid (n=24), linked, glucose substituted | cytosol | 2.4.1.52 | 1423772_._4_._peg_._1176 or 1423772_._4_._peg_._1177 | -
anteisoheptadecanoyl-lipoteichoic acid synthesis (n=24), unlinked, D-alanine substituted | 24 ATP + 24 D-Alanine + Anteisoheptadecanoyllipoteichoic acid (n=24), linked, unsubstituted => 24 PPi + 24 AMP + 48 H+ + Anteisoheptadecanoyllipoteichoic acid (n=24), linked, D-alanine substituted | cytosol | - | 1423772_._4_._peg_._45 | -
anteisoheptadecanoyl-lipoteichoic acid synthesis (n=24), linked, N-acetylglucosamine substituted | 24 UDP-N-acetylglucosamine + Anteisoheptadecanoyllipoteichoic acid (n=24), linked, unsubstituted => 24 UDP + Anteisoheptadecanoyllipoteichoic acid (n=24), linked, N-acetyl-D-glucosamine | cytosol | 2.7.8.- | - | -
biotin-carboxyl-carrier-protein:carbon-dioxide ligase (ADP-forming) | ATP + H2CO3 + Holo-[carboxylase] <=> ADP + Phosphate + H+ + Carboxybiotin-carboxyl-carrier protein | cytosol | 6.3.4.14 | 1423772_._4_._peg_._1726 and 1423772_._4_._peg_._1728 and 1423772_._4_._peg_._783 | -
Acetyl-CoA:carbon-dioxide ligase (ADP-forming) | Acetyl-CoA + Carboxybiotin-carboxyl-carrier protein => Malonyl-CoA + Holo-[carboxylase] | cytosol | 6.4.1.2 | 1423772_._4_._peg_._1729 and 1423772_._4_._peg_._1730 | -
glycogen synthase (ADPGlc) | ADPglucose + glycogen(n-1) <=> ADP + Glycogen | cytosol | 2.4.1.21 | 1423772_._4_._peg_._983 | -
1,4-alpha-glucan-branching enzyme | Phosphate + Glycogen <=> Glucose-1-phosphate + glycogen(n-1) | cytosol | - | 1423772_._4_._peg_._984 | -